Path2Models BMID000000141507: Chlorocyclohexane and chlorobenzene degradation
Organism: Sulfolobus islandicus (strain M.16.4 / Kamchatka #3)
8 reactions and 5 genes.
The model assigns no subsystems; reactions are grouped by the KEGG pathway of their KEGG reaction, so a group may be only a fragment of its pathway. Arrows are two-way because the pipeline did not curate directions.

1. 4-carboxymethylenebut-2-en-4-olide lactonohydrolase, EC 3.1.1.45
   H2O + trans-dienelactone ⇌ H(+) + maleylacetate  (intracellular)
   Genes: M164_RS02480 [M164_0507] or MetaCyc_GI01_2419_MONOMER or MetaCyc_GI01_518_MONOMER

2. 4-Carboxymethylenebut-2-en-4-olide lactonohydrolase, EC 3.1.1.45
   H2O + 4-carboxylatomethylenebut-2-en-4-olide ⇌ H(+) + maleylacetate  (intracellular)
   Genes: M164_RS02480 [M164_0507] or MetaCyc_GI01_2419_MONOMER or MetaCyc_GI01_518_MONOMER

3. 4-carboxymethylenebut-2-en-4-olide lactonohydrolase, EC 3.1.1.45
   H2O + 2,5-dichloro-trans-dienelactone ⇌ H(+) + 2,5-dichloro-4-oxohex-2-enedioate(2-)  (intracellular)
   Genes: M164_RS02480 [M164_0507]

4. R05511, EC 3.1.1.45
   H2O + cis-2-chloro-4-carboxylatomethylenebut-2-en-1,4-olide ⇌ H(+) + 2-chloromaleylacetate  (intracellular)
   Genes: M164_RS02480 [M164_0507]

5. R05406, EC 1.13.11.2
   H(+) + 5-Chloro-2-hydroxymuconic semialdehyde ⇌ 4-chlorocatechol + dioxygen  (intracellular)
   Genes: M164_RS02025 [M164_0415]

6. Protoanemonin lactonohydrolase, EC 3.1.1.45
   H2O + protoanemonin ⇌ H(+) + cis-Acetylacrylate  (intracellular)
   Genes: M164_RS02480 [M164_0507]

7. 2,3,5-trichlorodienelactone lactonohydrolase, EC 3.1.1.45
   H2O + 2,3,5-Trichlorodienelactone ⇌ H(+) + 2,3,5-trichloromaleylacetic acid  (intracellular)
   Genes: M164_RS02480 [M164_0507]

8. Chloroacetic acid halidohydrolase, EC 3.8.1.10, 3.8.1.2, 3.8.1.3, 3.8.1.9
   H(+) + glycolate + Cl(-) ⇌ chloroacetate + H2O  (intracellular)
   Genes: MetaCyc_GI01_1081_MONOMER